Methionine and cysteine metabolism in Enterococcus faecalis TX1342
Subsystem of AGORA2 Enterococcus faecalis TX1342, a genome-scale metabolic model of Enterococcus faecalis TX1342, version 2.01. It holds 12 reactions and 14 genes.

1. S-adenosylhomocysteine nucleosidase reversible, EC 3.2.2.9
   S-Adenosyl-L-homocysteine + Water <=> Adenine + S-Ribosyl-L-homocysteine  (cytosol)
   Genes: HMPREF9518_RS11765 and HMPREF9518_RS11765
   MetaNetX MNXR579

2. S-ribosylhomocysteine cleavage enzyme, EC 4.4.1.21
   S-Ribosyl-L-homocysteine => 4,5-dihydroxy-2,3-pentanedione + L-homocysteine  (cytosol)
   Genes: HMPREF9518_RS13275
   MetaNetX MNXR4623

3. Cystathionine Beta-Synthase, EC 4.2.1.22
   L-homocysteine + L-serine => L-cystathionine + Water  (cytosol)
   Genes: HMPREF9518_RS11015
   Rhea 10115; KEGG R01290; MetaNetX MNXR97019

4. Cystathionine G-Lyase, EC 4.4.1.1
   L-cystathionine + Water => 2-Oxobutanoate + L-cysteine + Ammonium  (cytosol)
   Genes: HMPREF9518_RS11010
   Rhea 14008; KEGG R01001; MetaNetX MNXR97012

5. Cysteine Desulfhydrase, EC 4.4.1.1
   L-cysteine + Water => Hydrogen sulfide + Ammonium + Pyruvate  (cytosol)
   Genes: HMPREF9518_RS11010 or (HMPREF9518_RS04740 or HMPREF9518_RS07665)
   MetaNetX MNXR82085

6. cysteine synthase, EC 2.5.1.47
   O-Acetyl-L-serine + Hydrogen sulfide => Acetate + L-cysteine + proton  (cytosol)
   Genes: HMPREF9518_RS14985
   MetaNetX MNXR30965

7. cysteine synthase (Thiosulfate), EC 2.5.1.47
   O-Acetyl-L-serine + Reduced thioredoxin + thiosulfate(2-) <=> Acetate + L-cysteine + proton + Sulfite + Oxidized thioredoxin  (cytosol)
   Genes: HMPREF9518_RS14985
   MetaNetX MNXR82091

8. L-methionine-S-oxide reductase, reversible, EC 1.8.4.13, 1.8.4.14
   L-Methionine Sulfoxide + Reduced thioredoxin <=> Water + L-methionine + Oxidized thioredoxin  (cytosol)
   Genes: HMPREF9518_RS15450
   MetaNetX MNXR83306

9. Methionine Adenosyltransferase, EC 2.5.1.6
   ATP + Water + L-methionine => S-Adenosyl-L-methionine + hydrogenphosphate + Diphosphate  (cytosol)
   Genes: HMPREF9518_RS09650
   Rhea 21083; KEGG R00177; MetaNetX MNXR101407

10. cystathionine b-lyase, EC 4.4.1.8
   L-cystathionine + Water => L-homocysteine + Ammonium + Pyruvate  (cytosol)
   Genes: HMPREF9518_RS07665 or HMPREF9518_RS04740
   MetaNetX MNXR93712

11. Serine acetyltransferase (EC 2.3.1.30)
   Acetyl-CoA + L-serine => O-Acetyl-L-serine + Coenzyme A  (cytosol)
   Genes: HMPREF9518_RS07405
   MetaNetX MNXR4808

12. L-Serine Ammonia-Lyase Ec:4.3.1.17
   L-serine => Ammonium + Pyruvate  (cytosol)
   Genes: (HMPREF9518_RS07245 or HMPREF9518_RS11650) and (HMPREF9518_RS07240 or HMPREF9518_RS11645)
   MetaNetX MNXR84190

Genes: HMPREF9518_RS11765, HMPREF9518_RS11010, HMPREF9518_RS04740, HMPREF9518_RS07665, HMPREF9518_RS14985, HMPREF9518_RS11015, HMPREF9518_RS09650, HMPREF9518_RS15450, HMPREF9518_RS13275, HMPREF9518_RS07405, HMPREF9518_RS07245, HMPREF9518_RS11650, HMPREF9518_RS07240, HMPREF9518_RS11645